Transfer of ACP-Acyls to COA for transport and biosynthesis in an organism or community that the file does not name
Subsystem of Result_A_niger_iMA871 (ankueken/SCC), a genome-scale metabolic model of an organism or community that the file does not name. It holds 22 reactions and 1 gene.

reaction | equation | compartment | EC | gene rule | PMID
719: [ACP]acetyltransferase | CoA + Butanoyl-[acp] <=> Acyl-carrier protein + Butanoyl-CoA | several | - | g43740 | -
735: [ACP]acetyltransferase | Octadecadienoyl-[acp] + CoA <=> Octadecadienoyl-CoA + Acyl-carrier protein | several | - | g43740 | -
736: [ACP]acetyltransferase | CoA + Octadecatrienoyl-[acp] <=> Octadecatrienoyl-CoA + Acyl-carrier protein | several | - | g43740 | -
737: [ACP]acetyltransferase | Nonadecanoyl-[acp] + CoA <=> Nonadecanoyl-CoA + Acyl-carrier protein | several | - | g43740 | -
738: [ACP]acetyltransferase | CoA + Nonadecenoyl-[acp] <=> Nonadecenoyl-CoA + Acyl-carrier protein | several | - | g43740 | -
731: [ACP]acetyltransferase | CoA + Heptadecanoyl-[acp] <=> Heptadecanoyl-CoA + Acyl-carrier protein | several | - | g43740 | -
732: [ACP]acetyltransferase | Heptadecenoyl-[acp] + CoA <=> Heptadecenoyl-CoA + Acyl-carrier protein | several | - | g43740 | -
733: [ACP]acetyltransferase | CoA + Octadecanoyl-[acp] <=> Octadecanoyl-CoA + Acyl-carrier protein | several | - | g43740 | -
734: [ACP]acetyltransferase | CoA + Octadecenoyl-[acp] <=> Octadecenoyl-CoA + Acyl-carrier protein | several | - | g43740 | -
730: [ACP]acetyltransferase | CoA + Hexadecadienoyl-[acp] <=> Acyl-carrier protein + Hexadecadienoyl-CoA | several | - | g43740 | -
739: [ACP]acetyltransferase | CoA + Nonadecadienoyl-[acp] <=> Nonadecadienoyl-CoA + Acyl-carrier protein | several | - | g43740 | -
726: [ACP]acetyltransferase | Tetradecenoyl-[acp] + CoA <=> Tetradecenoyl-CoA + Acyl-carrier protein | several | - | g43740 | -
727: [ACP]acetyltransferase | CoA + Pentadecanoyl-[acp] <=> Pentadecanoyl-CoA + Acyl-carrier protein | several | - | g43740 | -
724: [ACP]acetyltransferase | CoA + Dodecanoyl-[acp] <=> Dodecanoyl-CoA + Acyl-carrier protein | several | - | g43740 | -
725: [ACP]acetyltransferase | CoA + Tetradecanoyl-[acp] <=> Tetradecanoyl-CoA + Acyl-carrier protein | several | - | g43740 | -
722: [ACP]acetyltransferase | CoA + Octanoyl-[acp] <=> Octanoyl-CoA + Acyl-carrier protein | several | - | g43740 | -
723: [ACP]acetyltransferase | Decanoyl-[acp] + CoA <=> Decanoyl-CoA + Acyl-carrier protein | several | - | g43740 | -
720: [ACP]acetyltransferase | CoA + Butanoyl-[acp] <=> Acyl-carrier protein + Butanoyl-CoA | several | - | - | -
721: [ACP]acetyltransferase | Hexanoyl-[acp] + CoA <=> Hexanoyl-CoA + Acyl-carrier protein | several | - | g43740 | -
729: [ACP]acetyltransferase | CoA + Hexadecenoyl-[acp] <=> Hexadecenoyl-CoA + Acyl-carrier protein | several | - | g43740 | -
728: [ACP]acetyltransferase | CoA + Hexadecanoyl-[acp] <=> Acyl-carrier protein + Hexadecanoyl-CoA | several | - | g43740 | -
740: [ACP]acetyltransferase | CoA + Eicosanoyl-[acp] <=> Eicosanoyl-CoA + Acyl-carrier protein | several | - | g43740 | -